Taurine and hypotaurine metabolism - Stenotrophomonas sp. LM091
KEGG pathway slm00430
Organism: Stenotrophomonas sp. LM091 (Prokaryotes > Bacteria > other Gammaproteobacteria > Stenotrophomonas)
The steps and any description are KEGG's general ones. This genome's genes are matched to them by orthology.
Class: Metabolism > Metabolism of other amino acids

Reactions
L-Glutamate => 2-Oxoglutarate. L-Glutamate + NAD+ + H2O <=> 2-Oxoglutarate + Ammonia + NADH + H+ (R00243, EC 1.4.1.2). Catalysed by glutamate dehydrogenase: BIZ42_02630.
Taurine => 5-L-Glutamyl-taurine. (5-L-Glutamyl)-peptide + Taurine <=> Peptide + 5-L-Glutamyl-taurine (R01687, EC 2.3.2.2). Catalysed by gamma-glutamyltranspeptidase / glutathione hydrolase: BIZ42_06105, BIZ42_17055.
